# Fatty acid metabolism - Fictibacillus enclensis
KEGG pathway fec01212
Organism: Fictibacillus enclensis (Prokaryotes > Bacteria > Bacilli > Fictibacillus)
Derived from the reference map by orthology, which does not show that the pathway is active here.
Only part of this genome's gene assignments is listed here.
Class: Pathway map

Fatty acid biosynthesis, elongation (module M00083, complete in this genome)
1) Acetyl-[acyl-carrier protein] + Malonyl-[acyl-carrier protein] => Acetoacetyl-[acp]. Acetyl-[acyl-carrier protein] + Malonyl-[acyl-carrier protein] <=> Acetoacetyl-[acp] + CO2 + Acyl-carrier protein (R04355, EC 2.3.1.179). Catalysed by 3-oxoacyl-[acyl-carrier-protein] synthase II: fabF (QNH15_09825).
2) Acetoacetyl-[acp] => (3R)-3-Hydroxybutanoyl-[acyl-carrier protein]. (3R)-3-Hydroxybutanoyl-[acyl-carrier protein] + NADP+ <=> Acetoacetyl-[acp] + NADPH + H+ (R04533, EC 1.1.1.100). Catalysed by 3-oxoacyl-[acyl-carrier protein] reductase: QNH15_23665.
3) (3R)-3-Hydroxybutanoyl-[acyl-carrier protein] => But-2-enoyl-[acyl-carrier protein]. (3R)-3-Hydroxybutanoyl-[acyl-carrier protein] <=> But-2-enoyl-[acyl-carrier protein] + H2O (R04428, EC 4.2.1.59). Catalysed by 3-hydroxyacyl-[acyl-carrier-protein] dehydratase: fabZ (QNH15_24865).
4) But-2-enoyl-[acyl-carrier protein] => Butyryl-[acp]. Butyryl-[acp] + NAD+ <=> But-2-enoyl-[acyl-carrier protein] + NADH + H+ (R04429, EC 1.3.1.9). Catalysed by enoyl-[acyl-carrier protein] reductase I: fabI (QNH15_09985); enoyl-[acyl-carrier protein] reductase II: QNH15_05210. Alternatively: Butyryl-[acp] + NADP+ <=> But-2-enoyl-[acyl-carrier protein] + NADPH + H+ (R04430, EC 1.3.1.10, 1.3.1.104). Catalysed by enoyl-[acyl-carrier protein] reductase I: fabI; enoyl-[acyl-carrier protein] reductase III: fabL (QNH15_12635).
5) Butyryl-[acp] + Malonyl-[acyl-carrier protein] => 3-Oxohexanoyl-[acp]. Butyryl-[acp] + Malonyl-[acyl-carrier protein] <=> 3-Oxohexanoyl-[acp] + CO2 + Acyl-carrier protein (R04952, EC 2.3.1.179). Catalysed by 3-oxoacyl-[acyl-carrier-protein] synthase II: fabF.
6) 3-Oxohexanoyl-[acp] => (3R)-3-Hydroxyhexanoyl-[acyl-carrier protein]. (3R)-3-Hydroxyhexanoyl-[acyl-carrier protein] + NADP+ <=> 3-Oxohexanoyl-[acp] + NADPH + H+ (R04953, EC 1.1.1.100). Catalysed by 3-oxoacyl-[acyl-carrier protein] reductase: QNH15_23665.
7) (3R)-3-Hydroxyhexanoyl-[acyl-carrier protein] => trans-Hex-2-enoyl-[acp]. (3R)-3-Hydroxyhexanoyl-[acyl-carrier protein] <=> trans-Hex-2-enoyl-[acp] + H2O (R04954, EC 4.2.1.59). Catalysed by 3-hydroxyacyl-[acyl-carrier-protein] dehydratase: fabZ.
8) trans-Hex-2-enoyl-[acp] => Hexanoyl-[acp]. Hexanoyl-[acp] + NAD+ <=> trans-Hex-2-enoyl-[acp] + NADH + H+ (R04955, EC 1.3.1.9). Catalysed by enoyl-[acyl-carrier protein] reductase I: fabI; enoyl-[acyl-carrier protein] reductase II: QNH15_05210. Alternatively: Hexanoyl-[acp] + NADP+ <=> trans-Hex-2-enoyl-[acp] + NADPH + H+ (R04956, EC 1.3.1.10, 1.3.1.104). Catalysed by enoyl-[acyl-carrier protein] reductase I: fabI; enoyl-[acyl-carrier protein] reductase III: fabL.
9) Hexanoyl-[acp] + Malonyl-[acyl-carrier protein] => 3-Oxooctanoyl-[acp]. Hexanoyl-[acp] + Malonyl-[acyl-carrier protein] <=> 3-Oxooctanoyl-[acp] + CO2 + Acyl-carrier protein (R04957, EC 2.3.1.179). Catalysed by 3-oxoacyl-[acyl-carrier-protein] synthase II: fabF.
10) 3-Oxooctanoyl-[acp] => (3R)-3-Hydroxyoctanoyl-[acyl-carrier protein]. (3R)-3-Hydroxyoctanoyl-[acyl-carrier protein] + NADP+ <=> 3-Oxooctanoyl-[acp] + NADPH + H+ (R04536, EC 1.1.1.100). Catalysed by 3-oxoacyl-[acyl-carrier protein] reductase: QNH15_23665.
11) (3R)-3-Hydroxyoctanoyl-[acyl-carrier protein] => trans-Oct-2-enoyl-[acp]. (3R)-3-Hydroxyoctanoyl-[acyl-carrier protein] <=> trans-Oct-2-enoyl-[acp] + H2O (R04537, EC 4.2.1.59). Catalysed by 3-hydroxyacyl-[acyl-carrier-protein] dehydratase: fabZ.
12) trans-Oct-2-enoyl-[acp] => Octanoyl-[acp]. Octanoyl-[acp] + NAD+ <=> trans-Oct-2-enoyl-[acp] + NADH + H+ (R04958, EC 1.3.1.9). Catalysed by enoyl-[acyl-carrier protein] reductase I: fabI; enoyl-[acyl-carrier protein] reductase II: QNH15_05210. Alternatively: Octanoyl-[acp] + NADP+ <=> trans-Oct-2-enoyl-[acp] + NADPH + H+ (R04959, EC 1.3.1.10, 1.3.1.104). Catalysed by enoyl-[acyl-carrier protein] reductase I: fabI; enoyl-[acyl-carrier protein] reductase III: fabL.
13) Octanoyl-[acp] + Malonyl-[acyl-carrier protein] => 3-Oxodecanoyl-[acp]. Octanoyl-[acp] + Malonyl-[acyl-carrier protein] <=> 3-Oxodecanoyl-[acp] + CO2 + Acyl-carrier protein (R04960, EC 2.3.1.179). Catalysed by 3-oxoacyl-[acyl-carrier-protein] synthase II: fabF.
14) 3-Oxodecanoyl-[acp] => (3R)-3-Hydroxydecanoyl-[acyl-carrier protein]. (3R)-3-Hydroxydecanoyl-[acyl-carrier protein] + NADP+ <=> 3-Oxodecanoyl-[acp] + NADPH (R04534, EC 1.1.1.100). Catalysed by 3-oxoacyl-[acyl-carrier protein] reductase: QNH15_23665.
15) (3R)-3-Hydroxydecanoyl-[acyl-carrier protein] => trans-Dec-2-enoyl-[acp]. (3R)-3-Hydroxydecanoyl-[acyl-carrier protein] <=> trans-Dec-2-enoyl-[acp] + H2O (R04535, EC 4.2.1.59). Catalysed by 3-hydroxyacyl-[acyl-carrier-protein] dehydratase: fabZ.
16) trans-Dec-2-enoyl-[acp] => Decanoyl-[acp]. Decanoyl-[acp] + NAD+ <=> trans-Dec-2-enoyl-[acp] + NADH + H+ (R04961, EC 1.3.1.9). Catalysed by enoyl-[acyl-carrier protein] reductase I: fabI; enoyl-[acyl-carrier protein] reductase II: QNH15_05210. Alternatively: Decanoyl-[acp] + NADP+ <=> trans-Dec-2-enoyl-[acp] + NADPH + H+ (R04962, EC 1.3.1.10, 1.3.1.104). Catalysed by enoyl-[acyl-carrier protein] reductase I: fabI; enoyl-[acyl-carrier protein] reductase III: fabL.
17) Decanoyl-[acp] + Malonyl-[acyl-carrier protein] => 3-Oxododecanoyl-[acp]. Decanoyl-[acp] + Malonyl-[acyl-carrier protein] <=> 3-Oxododecanoyl-[acp] + CO2 + Acyl-carrier protein (R04963, EC 2.3.1.179). Catalysed by 3-oxoacyl-[acyl-carrier-protein] synthase II: fabF.
18) 3-Oxododecanoyl-[acp] => (3R)-3-Hydroxydodecanoyl-[acyl-carrier protein]. (3R)-3-Hydroxydodecanoyl-[acyl-carrier protein] + NADP+ <=> 3-Oxododecanoyl-[acp] + NADPH + H+ (R04964, EC 1.1.1.100). Catalysed by 3-oxoacyl-[acyl-carrier protein] reductase: QNH15_23665.
19) (3R)-3-Hydroxydodecanoyl-[acyl-carrier protein] => trans-Dodec-2-enoyl-[acp]. (3R)-3-Hydroxydodecanoyl-[acyl-carrier protein] <=> trans-Dodec-2-enoyl-[acp] + H2O (R04965, EC 4.2.1.59). Catalysed by 3-hydroxyacyl-[acyl-carrier-protein] dehydratase: fabZ.
20) trans-Dodec-2-enoyl-[acp] => Dodecanoyl-[acyl-carrier protein]. Dodecanoyl-[acyl-carrier protein] + NAD+ <=> trans-Dodec-2-enoyl-[acp] + NADH + H+ (R04724, EC 1.3.1.9). Catalysed by enoyl-[acyl-carrier protein] reductase I: fabI; enoyl-[acyl-carrier protein] reductase II: QNH15_05210. Alternatively: Dodecanoyl-[acyl-carrier protein] + NADP+ <=> trans-Dodec-2-enoyl-[acp] + NADPH + H+ (R04725, EC 1.3.1.10, 1.3.1.104). Catalysed by enoyl-[acyl-carrier protein] reductase I: fabI; enoyl-[acyl-carrier protein] reductase III: fabL.
21) Dodecanoyl-[acyl-carrier protein] + Malonyl-[acyl-carrier protein] => 3-Oxotetradecanoyl-[acp]. Dodecanoyl-[acyl-carrier protein] + Malonyl-[acyl-carrier protein] <=> 3-Oxotetradecanoyl-[acp] + CO2 + Acyl-carrier protein (R04726, EC 2.3.1.179). Catalysed by 3-oxoacyl-[acyl-carrier-protein] synthase II: fabF.
22) 3-Oxotetradecanoyl-[acp] => (3R)-3-Hydroxytetradecanoyl-[acyl-carrier protein]. (3R)-3-Hydroxytetradecanoyl-[acyl-carrier protein] + NADP+ <=> 3-Oxotetradecanoyl-[acp] + NADPH + H+ (R04566, EC 1.1.1.100). Catalysed by 3-oxoacyl-[acyl-carrier protein] reductase: QNH15_23665.
23) (3R)-3-Hydroxytetradecanoyl-[acyl-carrier protein] => trans-Tetradec-2-enoyl-[acp]. (3R)-3-Hydroxytetradecanoyl-[acyl-carrier protein] <=> trans-Tetradec-2-enoyl-[acp] + H2O (R04568, EC 4.2.1.59). Catalysed by 3-hydroxyacyl-[acyl-carrier-protein] dehydratase: fabZ.
24) trans-Tetradec-2-enoyl-[acp] => Tetradecanoyl-[acp]. Tetradecanoyl-[acp] + NAD+ <=> trans-Tetradec-2-enoyl-[acp] + NADH + H+ (R04966, EC 1.3.1.9). Catalysed by enoyl-[acyl-carrier protein] reductase I: fabI; enoyl-[acyl-carrier protein] reductase II: QNH15_05210. Alternatively: Tetradecanoyl-[acp] + NADP+ <=> trans-Tetradec-2-enoyl-[acp] + NADPH + H+ (R04967, EC 1.3.1.10, 1.3.1.104). Catalysed by enoyl-[acyl-carrier protein] reductase I: fabI; enoyl-[acyl-carrier protein] reductase III: fabL.
25) Tetradecanoyl-[acp] + Malonyl-[acyl-carrier protein] => 3-Oxohexadecanoyl-[acp]. Tetradecanoyl-[acp] + Malonyl-[acyl-carrier protein] <=> 3-Oxohexadecanoyl-[acp] + CO2 + Acyl-carrier protein (R04968, EC 2.3.1.179). Catalysed by 3-oxoacyl-[acyl-carrier-protein] synthase II: fabF.
26) 3-Oxohexadecanoyl-[acp] => (3R)-3-Hydroxypalmitoyl-[acyl-carrier protein]. (3R)-3-Hydroxypalmitoyl-[acyl-carrier protein] + NADP+ <=> 3-Oxohexadecanoyl-[acp] + NADPH + H+ (R04543, EC 1.1.1.100). Catalysed by 3-oxoacyl-[acyl-carrier protein] reductase: QNH15_23665.
27) (3R)-3-Hydroxypalmitoyl-[acyl-carrier protein] => trans-Hexadec-2-enoyl-[acp]. (3R)-3-Hydroxypalmitoyl-[acyl-carrier protein] <=> trans-Hexadec-2-enoyl-[acp] + H2O (R04544, EC 4.2.1.59). Catalysed by 3-hydroxyacyl-[acyl-carrier-protein] dehydratase: fabZ.
28) trans-Hexadec-2-enoyl-[acp] => Hexadecanoyl-[acp]. Hexadecanoyl-[acp] + NAD+ <=> trans-Hexadec-2-enoyl-[acp] + NADH + H+ (R04969, EC 1.3.1.9). Catalysed by enoyl-[acyl-carrier protein] reductase I: fabI; enoyl-[acyl-carrier protein] reductase II: QNH15_05210. Alternatively: Hexadecanoyl-[acp] + NADP+ <=> trans-Hexadec-2-enoyl-[acp] + NADPH + H+ (R04970, EC 1.3.1.10, 1.3.1.104). Catalysed by enoyl-[acyl-carrier protein] reductase I: fabI; enoyl-[acyl-carrier protein] reductase III: fabL.

beta-Oxidation (module M00087, complete in this genome)
1) Palmitoyl-CoA => trans-Hexadec-2-enoyl-CoA. Palmitoyl-CoA + FAD <=> trans-Hexadec-2-enoyl-CoA + FADH2 (R01279, EC 1.3.8.7). Catalysed by acyl-CoA dehydrogenase: QNH15_12990.
2) trans-Hexadec-2-enoyl-CoA <=> (S)-3-Hydroxyhexadecanoyl-CoA. (S)-3-Hydroxyhexadecanoyl-CoA <=> trans-Hexadec-2-enoyl-CoA + H2O (R04738, EC 4.2.1.17). Catalysed by enoyl-CoA hydratase: QNH15_17235.
3) (S)-3-Hydroxyhexadecanoyl-CoA <=> 3-Oxopalmitoyl-CoA. Reaction R04737.
4) 3-Oxopalmitoyl-CoA <=> Tetradecanoyl-CoA + Acetyl-CoA. Tetradecanoyl-CoA + Acetyl-CoA <=> CoA + 3-Oxopalmitoyl-CoA (R03991, EC 2.3.1.16). Catalysed by acetyl-CoA acyltransferase: QNH15_20180.
5) Tetradecanoyl-CoA => trans-Tetradec-2-enoyl-CoA. Tetradecanoyl-CoA + FAD <=> trans-Tetradec-2-enoyl-CoA + FADH2 (R03990, EC 1.3.8.7). Catalysed by acyl-CoA dehydrogenase: QNH15_12990.
6) trans-Tetradec-2-enoyl-CoA <=> (S)-3-Hydroxytetradecanoyl-CoA. (S)-3-Hydroxytetradecanoyl-CoA <=> trans-Tetradec-2-enoyl-CoA + H2O (R04740, EC 4.2.1.17). Catalysed by enoyl-CoA hydratase: QNH15_17235.
7) (S)-3-Hydroxytetradecanoyl-CoA <=> 3-Oxotetradecanoyl-CoA. Reaction R04739.
8) 3-Oxotetradecanoyl-CoA <=> Lauroyl-CoA + Acetyl-CoA. Lauroyl-CoA + Acetyl-CoA <=> CoA + 3-Oxotetradecanoyl-CoA (R03858, EC 2.3.1.16). Catalysed by acetyl-CoA acyltransferase: QNH15_20180.
9) Lauroyl-CoA => 2-trans-Dodecenoyl-CoA. Lauroyl-CoA + FAD <=> 2-trans-Dodecenoyl-CoA + FADH2 (R03857, EC 1.3.8.7). Catalysed by acyl-CoA dehydrogenase: QNH15_12990.
10) 2-trans-Dodecenoyl-CoA <=> (S)-3-Hydroxydodecanoyl-CoA. (S)-3-Hydroxydodecanoyl-CoA <=> 2-trans-Dodecenoyl-CoA + H2O (R04170, EC 4.2.1.17). Catalysed by enoyl-CoA hydratase: QNH15_17235.
11) (S)-3-Hydroxydodecanoyl-CoA <=> 3-Oxododecanoyl-CoA. Reaction R04741.
12) 3-Oxododecanoyl-CoA <=> Decanoyl-CoA + Acetyl-CoA. Decanoyl-CoA + Acetyl-CoA <=> CoA + 3-Oxododecanoyl-CoA (R04742, EC 2.3.1.16). Catalysed by acetyl-CoA acyltransferase: QNH15_20180.
13) Decanoyl-CoA => trans-Dec-2-enoyl-CoA. Decanoyl-CoA + FAD <=> trans-Dec-2-enoyl-CoA + FADH2 (R04754, EC 1.3.8.7). Catalysed by acyl-CoA dehydrogenase: QNH15_12990.
14) trans-Dec-2-enoyl-CoA <=> (S)-Hydroxydecanoyl-CoA. (S)-Hydroxydecanoyl-CoA <=> trans-Dec-2-enoyl-CoA + H2O (R04744, EC 4.2.1.17). Catalysed by enoyl-CoA hydratase: QNH15_17235.
15) (S)-Hydroxydecanoyl-CoA <=> 3-Oxodecanoyl-CoA. Reaction R04743.
16) 3-Oxodecanoyl-CoA <=> Octanoyl-CoA + Acetyl-CoA. Octanoyl-CoA + Acetyl-CoA <=> CoA + 3-Oxodecanoyl-CoA (R03778, EC 2.3.1.16). Catalysed by acetyl-CoA acyltransferase: QNH15_20180.
17) Octanoyl-CoA => trans-Oct-2-enoyl-CoA. Octanoyl-CoA + FAD <=> trans-Oct-2-enoyl-CoA + FADH2 (R03777, EC 1.3.8.7). Catalysed by acyl-CoA dehydrogenase: QNH15_12990.
18) trans-Oct-2-enoyl-CoA <=> (S)-3-Hydroxyoctanoyl-CoA. (S)-3-Hydroxyoctanoyl-CoA <=> trans-Oct-2-enoyl-CoA + H2O (R04746, EC 4.2.1.17). Catalysed by enoyl-CoA hydratase: QNH15_17235.
19) (S)-3-Hydroxyoctanoyl-CoA <=> 3-Oxooctanoyl-CoA. Reaction R04745.
20) 3-Oxooctanoyl-CoA <=> Hexanoyl-CoA + Acetyl-CoA. Hexanoyl-CoA + Acetyl-CoA <=> CoA + 3-Oxooctanoyl-CoA (R04747, EC 2.3.1.16). Catalysed by acetyl-CoA acyltransferase: QNH15_20180.
21) Hexanoyl-CoA => trans-Hex-2-enoyl-CoA. Hexanoyl-CoA + FAD <=> trans-Hex-2-enoyl-CoA + FADH2 (R04751, EC 1.3.8.7). Catalysed by acyl-CoA dehydrogenase: QNH15_12990.
22) trans-Hex-2-enoyl-CoA <=> (S)-Hydroxyhexanoyl-CoA. Reaction R04749.
23) (S)-Hydroxyhexanoyl-CoA <=> 3-Oxohexanoyl-CoA. Reaction R04748.
24) 3-Oxohexanoyl-CoA <=> Butanoyl-CoA + Acetyl-CoA. Acetyl-CoA + Butanoyl-CoA <=> CoA + 3-Oxohexanoyl-CoA (R01177, EC 2.3.1.16, 2.3.1.9). Catalysed by acetyl-CoA C-acetyltransferase: QNH15_01695, QNH15_13865, QNH15_14775, QNH15_18270, QNH15_25295; acetyl-CoA acyltransferase: QNH15_20180.
25) Butanoyl-CoA <=> Crotonoyl-CoA. Butanoyl-CoA + FAD <=> FADH2 + Crotonoyl-CoA (R01175, EC 1.3.8.7). Catalysed by acyl-CoA dehydrogenase: QNH15_12990.
26) Crotonoyl-CoA <=> (S)-3-Hydroxybutanoyl-CoA. (S)-3-Hydroxybutanoyl-CoA <=> Crotonoyl-CoA + H2O (R03026, EC 4.2.1.17). Catalysed by enoyl-CoA hydratase: QNH15_17235.
27) (S)-3-Hydroxybutanoyl-CoA <=> Acetoacetyl-CoA. Reaction R01975.
28) Acetoacetyl-CoA <=> Acetyl-CoA. 2 Acetyl-CoA <=> CoA + Acetoacetyl-CoA (R00238, EC 2.3.1.16, 2.3.1.9). Catalysed by acetyl-CoA C-acetyltransferase: QNH15_01695, QNH15_13865, QNH15_14775, QNH15_18270, QNH15_25295; acetyl-CoA acyltransferase: QNH15_20180.

Fatty acid biosynthesis, initiation (module M00082, partly present)
1) Acetyl-CoA => Malonyl-CoA. ATP + Acetyl-CoA + HCO3- <=> ADP + Orthophosphate + Malonyl-CoA (R00742, EC 6.4.1.2). Catalysed by acetyl-CoA carboxylase, biotin carboxylase subunit: QNH15_10585, accC (QNH15_15040); acetyl-CoA carboxylase carboxyl transferase subunit alpha: QNH15_17485; acetyl-CoA carboxylase carboxyl transferase subunit beta: accD (QNH15_17490); acetyl-CoA carboxylase biotin carboxyl carrier protein: accB (QNH15_15045).
2) Malonyl-CoA => Malonyl-[acyl-carrier protein]. Malonyl-CoA + Acyl-carrier protein <=> CoA + Malonyl-[acyl-carrier protein] (R01626, EC 2.3.1.39). Catalysed by [acyl-carrier-protein] S-malonyltransferase: fabD (QNH15_10950).
3) From the substrate of step 1: Acetyl-CoA => Acetyl-[acyl-carrier protein]. Reaction R01624.
4) Acetyl-[acyl-carrier protein] + Malonyl-[acyl-carrier protein] => Acetoacetyl-[acp]. Reaction R04355 (fabF), as in step 1 of module M00083.

Further reactions
  Hexadecanoyl-[acp] => 3-Oxostearoyl-[acp]. Hexadecanoyl-[acp] + Malonyl-[acyl-carrier protein] <=> 3-Oxostearoyl-[acp] + Acyl-carrier protein + CO2 (R07762, EC 2.3.1.179). Catalysed by 3-oxoacyl-[acyl-carrier-protein] synthase II: fabF.
  3-Oxostearoyl-[acp] => (3R)-3-Hydroxyoctadecanoyl-[acyl-carrier protein]. 3-Oxostearoyl-[acp] + NADPH + H+ <=> (3R)-3-Hydroxyoctadecanoyl-[acyl-carrier protein] + NADP+ (R07763, EC 1.1.1.100). Catalysed by 3-oxoacyl-[acyl-carrier protein] reductase: QNH15_23665.
  (3R)-3-Hydroxyoctadecanoyl-[acyl-carrier protein] => (2E)-Octadecenoyl-[acp]. (3R)-3-Hydroxyoctadecanoyl-[acyl-carrier protein] <=> (2E)-Octadecenoyl-[acp] + H2O (R07764, EC 2.3.1.-, 4.2.1.-). Catalysed by 3-hydroxyacyl-[acyl-carrier-protein] dehydratase: fabZ.
  (2E)-Octadecenoyl-[acp] => Octadecanoyl-[acyl-carrier protein]. (2E)-Octadecenoyl-[acp] + NADH + H+ <=> Octadecanoyl-[acyl-carrier protein] + NAD+ (R07765, EC 1.3.1.9). Catalysed by enoyl-[acyl-carrier protein] reductase I: fabI; enoyl-[acyl-carrier protein] reductase II: QNH15_05210.

Modules complete in this genome
  Fatty acid biosynthesis, elongation (M00083)
  beta-Oxidation (M00087)
